Reactions with no subsystem in Prochlorococcus marinus subsp. marinus str. CCMP1375
Subsystem of No description (dengxiao01/model_contorl), a genome-scale metabolic model of Prochlorococcus marinus subsp. marinus str. CCMP1375. It holds 85 reactions and 90 genes.

1. mnxr113436, EC 1.1.1.85
   NADH + CO2 + 4-methyl-2-oxopentanoate <-> (2R,3S)-3-isopropylmalate + NAD(+)  (generic compartment 1)
   Genes: leuB;Pro_0862

2. mnxr113536, EC 4.2.1.33
   (2S)-2-isopropylmalate <-> (2R,3S)-3-isopropylmalate  (generic compartment 1)
   Genes: leuC;Pro_0288

3. mnxr165835, EC 2.1.1.74
   5-methyluridine(54) in tRNA + (6S)-5,6,7,8-tetrahydrofolate + NAD(+) <-> uridine(54) in tRNA + NADH + (6R)-5,10-methylene-5,6,7,8-tetrahydrofolate  (generic compartment 1)
   Genes: trmFO;Pro_0585

4. mnxr171807, EC 2.1.1.74
   5-methyluridine(54) in tRNA + (6S)-5,6,7,8-tetrahydrofolate + NADP(+) <-> uridine(54) in tRNA + (6R)-5,10-methylene-5,6,7,8-tetrahydrofolate + NADPH  (generic compartment 1)
   Genes: trmFO;Pro_0585

5. mnxr165842, EC 2.1.2.10
   (R)-N(6)-dihydrolipoyl-L-lysyl-[protein] + (6R)-5,10-methylene-5,6,7,8-tetrahydrofolate + NH4(+) <-> (R)-N(6)-(S(8)-aminomethyldihydrolipoyl)-L-lysyl-[protein] + (6S)-5,6,7,8-tetrahydrofolate  (generic compartment 1)
   Genes: gcvT;Pro_1851

6. mnxr166347, EC 2.1.2.9
   N-formyl-L-methionyl-tRNA(fMet) + (6S)-5,6,7,8-tetrahydrofolate <-> L-methionyl-tRNA(fMet) + (6S)-10-formyltetrahydrofolate  (generic compartment 1)
   Genes: fmt;Pro_0997

7. mnxr165396, EC 6.1.1.1
   tRNA(Tyr) + ATP + L-tyrosine <-> diphosphate + AMP + L-Tyrosyl-tRNA(Tyr)  (generic compartment 1)
   Genes: tyrS;Pro_1410

8. mnxr165425, EC 6.1.1.9
   tRNA(Val) + L-valine + ATP <-> diphosphate + AMP + L-Valyl-tRNA(Val)  (generic compartment 1)
   Genes: valS;Pro_1844

9. mnxr165433, EC 3.5.1.15
   L-aspartate + a carboxylate <-> N-acyl-L-aspartate + H2O  (generic compartment 1)
   Genes: Pro_0251

10. mnxr165442, EC 6.1.1.5
   tRNA(Ile) + ATP + L-isoleucine <-> diphosphate + AMP + L-Isoleucyl-tRNA(Ile)  (generic compartment 1)
   Genes: ileS;Pro_0268

11. mnxr165482, EC 6.1.1.4
   tRNA(Leu) + L-leucine + ATP <-> diphosphate + AMP + L-Leucyl-tRNA(Leu)  (generic compartment 1)
   Genes: leuS;Pro_0947

12. mnxr165490, EC 5.3.1.9
   aldehydo-D-glucose 6-phosphate <-> keto-D-fructose 6-phosphate  (generic compartment 1)
   Genes: pgi;Pro_0946

13. mnxr165509, EC 2.3.1.180
   3-oxobutanoyl-[ACP] + CO2 + CoA <-> acetyl-CoA + carboxyacetyl-[acyl-carrier protein]  (generic compartment 1)
   Genes: fabH;Pro_0158

14. mnxr170349, EC 2.1.3.15
   N(6)-biotinyl-L-lysyl-[protein] + malonyl-CoA <-> N(6)-carboxybiotinyl-L-lysyl-[protein] + acetyl-CoA  (generic compartment 1)
   Genes: accA;Pro_0534 or accD;Pro_0859

15. mnxr165522, EC 6.1.1.11
   tRNA(Ser) + ATP + L-serine <-> L-seryl-tRNA(Ser) + diphosphate + AMP  (generic compartment 1)
   Genes: serS;Pro_1304

16. mnxr165537, EC 6.1.1.7
   tRNA(Ala) + L-alanine + ATP <-> diphosphate + AMP + L-Alanyl-tRNA(Ala)  (generic compartment 1)
   Genes: alaS;Pro_0048

17. mnxr165582, EC 4.2.1.59
   a (2E)-enoyl-[ACP] + H2O <-> a (3R)-hydroxyacyl-[ACP]  (generic compartment 1)
   Genes: fabZ;Pro_1417

18. mnxr170150
   holo-[ACP] + a UDP-2-N,3-O-bis[(3R)-3-hydroxyacyl]-alpha-D-glucosamine <-> a (3R)-hydroxyacyl-[ACP] + a UDP-3-O-[(3R)-3-hydroxyacyl]-alpha-D-glucosamine  (generic compartment 1)
   Genes: lpxD;Pro_0863

19. mnxr165659, EC 6.1.1.15
   tRNA(Pro) + L-proline + ATP <-> diphosphate + AMP + L-Prolyl-tRNA(Pro)  (generic compartment 1)
   Genes: proS;Pro_0508

20. mnxr165672, EC 6.3.5.6
   L-aspartyl-tRNA(Asn) + L-glutamine + ATP + H2O <-> ADP + L-glutamate + L-Asparaginyl-tRNA(Asn) + phosphate  (generic compartment 1)
   Genes: gatB;Pro_0052 or gatC;Pro_0265

21. mnxr165884, EC 6.3.5.7
   L-glutamyl-tRNA(Gln) + L-glutamine + ATP + H2O <-> ADP + L-glutamate + L-Glutaminyl-tRNA(Gln) + phosphate  (generic compartment 1)
   Genes: gatA;Pro_0750 or gatB;Pro_0052 or gatC;Pro_0265

22. mnxr166281, EC 6.1.1.17
   tRNA(Glu) + ATP + L-glutamate <-> diphosphate + AMP + L-Glutamyl-tRNA(Glu)  (generic compartment 1)
   Genes: gltX;Pro_0471

23. mnxr165528, EC 1.2.1.70
   tRNA(Glu) + (S)-4-amino-5-oxopentanoate + NADP(+) <-> L-Glutamyl-tRNA(Glu) + NADPH  (generic compartment 1)
   Genes: hemA;Pro_0841

24. mnxr165773, EC 6.1.1.14
   tRNA(Gly) + glycine + ATP <-> diphosphate + AMP + Glycyl-tRNA(Gly)  (generic compartment 1)
   Genes: glyQ;Pro_1268

25. mnxr165870, EC 6.1.1.21
   tRNA(His) + L-histidine + ATP <-> diphosphate + AMP + L-Histidyl-tRNA(His)  (generic compartment 1)
   Genes: hisS;Pro_0779

26. mnxr165903, EC 6.1.1.16
   tRNA(Cys) + ATP + L-cysteine <-> diphosphate + AMP + L-Cysteinyl-tRNA(Cys)  (generic compartment 1)
   Genes: cysS;Pro_1235

27. mnxr165918, EC 2.7.11.1, 2.7.11.11, 2.7.11.12, 2.7.11.13, 2.7.11.17, 2.7.11.21, 2.7.11.22, 2.7.11.24, 2.7.11.25, 2.7.12.1, 2.7.12.2
   O-phospho-L-seryl-[protein] + ADP <-> L-seryl-[protein] + ATP  (generic compartment 1)
   Genes: kaiC;Pro_1423

28. mnxr165929, EC 2.7.4.6
   ATP + a ribonucleoside 5'-diphosphate <-> ADP + a ribonucleoside 5'-triphosphate  (generic compartment 1)
   Genes: ndk;Pro_0050

29. mnxr166137, EC 2.7.7.48, 2.7.7.6
   RNA(n) + a ribonucleoside 5'-triphosphate <-> RNA(n+1) + diphosphate  (generic compartment 1)
   Genes: rpoA;Pro_1689 or rpoB;Pro_1640 or rpoC1;rpoC;Pro_1639 or rpoC2;rpoC;Pro_1638 or rpoZ;Pro_1584

30. mnxr166188, EC 2.7.7.8
   RNA(n) + a ribonucleoside 5'-diphosphate <-> RNA(n+1) + phosphate  (generic compartment 1)
   Genes: pnp;Pro_1307

31. mnxr166314, EC 3.6.1.9
   diphosphate + a ribonucleoside 5'-phosphate <-> a ribonucleoside 5'-triphosphate + H2O  (generic compartment 1)
   Genes: maf;Pro_1257

32. mnxr165934, EC 2.4.1.21
   [(1->4)-alpha-D-glucosyl](n) + ADP-alpha-D-glucose <-> [(1->4)-alpha-D-glucosyl](n+1) + ADP  (generic compartment 1)
   Genes: glgA;Pro_1052

33. mnxr165943, EC 6.1.1.23
   tRNA(Asx) + L-aspartate + ATP <-> L-aspartyl-tRNA(Asx) + diphosphate + AMP  (generic compartment 1)
   Genes: aspS;Pro_1852

34. mnxr166021, EC 6.1.1.20
   tRNA(Phe) + ATP + L-phenylalanine <-> diphosphate + AMP + L-Phenylalanyl-tRNA(Phe)  (generic compartment 1)
   Genes: pheS;Pro_1344 or pheT;Pro_0966

35. mnxr166084, EC 6.1.1.19
   tRNA(Arg) + ATP + L-arginine <-> diphosphate + AMP + L-Arginyl-tRNA(Arg)  (generic compartment 1)
   Genes: argS;Pro_0212

36. mnxr166108, EC 6.1.1.6
   L-lysyl-tRNA(Lys) + diphosphate + AMP <-> tRNA(Lys) + L-lysine + ATP  (generic compartment 1)
   Genes: lysS;lysU;Pro_1779

37. mnxr168393, EC 6.3.4.19
   cytidine(34) in tRNA(Ile2) + L-lysine + ATP <-> lysidine(34) in tRNA(Ile2) + diphosphate + AMP  (generic compartment 1)
   Genes: tilS;Pro_1811

38. mnxr166173, EC 3.1.2.6
   glutathione + a 2-hydroxy carboxylate <-> an S-(2-hydroxyacyl)glutathione + H2O  (generic compartment 1)
   Genes: gloB;Pro_0561

39. mnxr166205, EC 5.4.99.12
   uridine(38/39/40) in tRNA <-> pseudouridine(38/39/40) in tRNA  (generic compartment 1)
   Genes: truA;Pro_1687

40. mnxr166322, EC 6.1.1.2
   tRNA(Trp) + ATP + L-tryptophan <-> diphosphate + AMP + L-Tryptophanyl-tRNA(Trp)  (generic compartment 1)
   Genes: trpS;Pro_1063

41. mnxr166324, EC 2.4.2.29
   guanosine(34) in tRNA + 7-aminomethyl-7-carbaguanine <-> 7-aminomethyl-7-carbaguanosine(34) in tRNA + guanine  (generic compartment 1)
   Genes: tgt;Pro_0303

42. mnxr166753, EC 2.4.99.17
   7-aminomethyl-7-carbaguanosine(34) in tRNA + (S)-S-adenosyl-L-methionine <-> epoxyqueuosine(34) in tRNA + adenine + L-methionine  (generic compartment 1)
   Genes: queA;Pro_0402

43. mnxr165815, EC 2.8.1.8
   2 oxidized [2Fe-2S]-[ferredoxin] + [[Fe-S] cluster scaffold protein carrying a second [4Fe-4S](2+) cluster] + N(6)-octanoyl-L-lysyl-[protein] + 2 (S)-S-adenosyl-L-methionine <-> 2 reduced [2Fe-2S]-[ferredoxin] + (R)-N(6)-dihydrolipoyl-L-lysyl-[protein] + [[Fe-S] cluster scaffold protein] + 2 5'-deoxyadenosine + 2 hydrogen sulfide + 4 Fe(3+) + 2 L-methionine  (generic compartment 1)
   Genes: lipA1;lipA;Pro_1670 or lipA2;lipA;Pro_1099

44. mnxr165724, EC 1.3.7.5
   4 oxidized [2Fe-2S]-[ferredoxin] + (2R,3Z)-phycocyanobilin <-> 4 reduced [2Fe-2S]-[ferredoxin] + biliverdin IXalpha  (generic compartment 1)
   Genes: pcyA;Pro_0819

45. mnxr166186, EC 2.8.1.6
   (4R,5S)-dethiobiotin + 2 reduced [2Fe-2S]-[ferredoxin] + [sulfur carrier]-SH + 2 (S)-S-adenosyl-L-methionine <-> 2 oxidized [2Fe-2S]-[ferredoxin] + [sulfur carrier]-H + 2 5'-deoxyadenosine + biotin + 2 L-methionine  (generic compartment 1)
   Genes: bioB;Pro_1102

46. mnxr166356, EC 1.17.7.4
   2 oxidized [2Fe-2S]-[ferredoxin] + isopentenyl diphosphate + H2O <-> 2 reduced [2Fe-2S]-[ferredoxin] + (2E)-4-hydroxy-3-methylbut-2-enyl diphosphate  (generic compartment 1)
   Genes: ispH;lytB;Pro_0296

47. mnxr166373, EC 1.17.7.4
   2 oxidized [2Fe-2S]-[ferredoxin] + dimethylallyl diphosphate + H2O <-> 2 reduced [2Fe-2S]-[ferredoxin] + (2E)-4-hydroxy-3-methylbut-2-enyl diphosphate  (generic compartment 1)
   Genes: ispH;lytB;Pro_0296

48. mnxr166459, EC 1.17.7.1
   2 oxidized [2Fe-2S]-[ferredoxin] + (2E)-4-hydroxy-3-methylbut-2-enyl diphosphate + H2O <-> 2 reduced [2Fe-2S]-[ferredoxin] + 2-C-methyl-D-erythritol 2,4-cyclic diphosphate  (generic compartment 1)
   Genes: ispG;gcpE;Pro_1015

49. mnxr166656, EC 1.97.1.12
   oxidized [2Fe-2S]-[ferredoxin] + reduced + hnu <-> reduced [2Fe-2S]-[ferredoxin] + oxidized  (generic compartment 1)
   Genes: psaA;Pro_1672 or psaB;Pro_1673 or psaC;Pro_1767

50. mnxr168241, EC 2.1.1.192
   2 oxidized [2Fe-2S]-[ferredoxin] + 2-methyladenosine(2503) in 23S rRNA + S-adenosyl-L-homocysteine + 5'-deoxyadenosine + L-methionine <-> 2 reduced [2Fe-2S]-[ferredoxin] + adenosine(2503) in 23S rRNA + 2 (S)-S-adenosyl-L-methionine  (generic compartment 1)
   Genes: rlmN;Pro_1636

51. mnxr168323, EC 2.1.1.192
   2 oxidized [2Fe-2S]-[ferredoxin] + 2-methyladenosine(37) in tRNA + S-adenosyl-L-homocysteine + 5'-deoxyadenosine + L-methionine <-> 2 reduced [2Fe-2S]-[ferredoxin] + adenosine(37) in tRNA + 2 (S)-S-adenosyl-L-methionine  (generic compartment 1)
   Genes: rlmN;Pro_1636

52. mnxr166489, EC 2.5.1.75
   adenosine(37) in tRNA + dimethylallyl diphosphate <-> N(6)-dimethylallyladenosine(37) in tRNA + diphosphate  (generic compartment 1)
   Genes: miaA;Pro_1797

53. mnxr167258, EC 2.8.4.3
   N(6)-dimethylallyladenosine(37) in tRNA + [sulfur carrier]-SH + 2 (S)-S-adenosyl-L-methionine + AH2 <-> 2-methylsulfanyl-N(6)-dimethylallyladenosine(37) in tRNA + [sulfur carrier]-H + S-adenosyl-L-homocysteine + 5'-deoxyadenosine + A + L-methionine  (generic compartment 1)
   Genes: miaB;Pro_1379

54. mnxr167263, EC 2.8.4.4
   3-methylsulfanyl-L-aspartate(89)-[ribosomal protein uS12]-hydrogen + [sulfur carrier]-H + S-adenosyl-L-homocysteine + 5'-deoxyadenosine + A + L-methionine <-> L-aspartate(89)-[ribosomal protein uS12]-hydrogen + [sulfur carrier]-SH + 2 (S)-S-adenosyl-L-methionine + AH2  (generic compartment 1)
   Genes: rimO;Pro_0121

55. mnxr166032, EC 2.1.1.182
   adenosine(1518)/adenosine(1519) in 16S rRNA + 4 (S)-S-adenosyl-L-methionine <-> N(6)-dimethyladenosine(1518)/N(6)-dimethyladenosine(1519) in 16S rRNA + 4 S-adenosyl-L-homocysteine  (generic compartment 1)
   Genes: rsmA;ksgA;Pro_0763

56. mnxr168206, EC 2.1.1.33
   N(7)-methylguanosine(46) in tRNA + S-adenosyl-L-homocysteine <-> guanosine(46) in tRNA + (S)-S-adenosyl-L-methionine  (generic compartment 1)
   Genes: trmB;Pro_0270

57. mnxr168217, EC 2.1.1.177
   pseudouridine(1915) in 23S rRNA + (S)-S-adenosyl-L-methionine <-> N(3)-methylpseudouridine(1915) in 23S rRNA + S-adenosyl-L-homocysteine  (generic compartment 1)
   Genes: rlmH;Pro_0761

58. mnxr168236, EC 2.1.1.297
   L-glutaminyl-[peptide chain release factor] + (S)-S-adenosyl-L-methionine <-> N(5)-methyl-L-glutaminyl-[peptide chain release factor] + S-adenosyl-L-homocysteine  (generic compartment 1)
   Genes: prmC;hemK;Pro_0359

59. mnxr168244, EC 2.1.1.199
   cytidine(1402) in 16S rRNA + (S)-S-adenosyl-L-methionine <-> N(4)-methylcytidine(1402) in 16S rRNA + S-adenosyl-L-homocysteine  (generic compartment 1)
   Genes: rsmH;mraW;Pro_0196

60. mnxr170231
   N(6),N(6),N(6)-trimethyl-L-lysyl-[protein] + 3 S-adenosyl-L-homocysteine <-> L-lysyl-[protein] + 3 (S)-S-adenosyl-L-methionine  (generic compartment 1)
   Genes: prmA;Pro_1435

61. mnxr165895, EC 2.3.1.181
   octanoyl-[ACP] + L-lysyl-[protein] <-> holo-[ACP] + N(6)-octanoyl-L-lysyl-[protein]  (generic compartment 1)
   Genes: lipB;Pro_0398

62. mnxr168153, EC 2.3.1.274
   a fatty acyl-[ACP] + phosphate <-> holo-[ACP] + an acyl phosphate  (generic compartment 1)
   Genes: plsX;Pro_0157

63. mnxr168982, EC 2.8.1.13
   L-cysteinyl-[protein] + 2-thiouridine(34) in tRNA + diphosphate + A + AMP <-> S-sulfanyl-L-cysteinyl-[protein] + uridine(34) in tRNA + AH2 + ATP  (generic compartment 1)
   Genes: mnmA;Pro_1365

64. mnxr167256, EC 2.3.1.234
   adenosine(37) in tRNA + L-threonylcarbamoyladenylate <-> N(6)-L-threonylcarbamoyladenosine(37) in tRNA + AMP  (generic compartment 1)
   Genes: tsaD;gcp;Pro_0468

65. mnxr165392, EC 1.3.7.2
   reduced 2[4Fe-4S]-[ferredoxin] + biliverdin IXalpha <-> oxidized 2[4Fe-4S]-[ferredoxin] + 15,16-dihydrobiliverdin  (generic compartment 1)
   Genes: pebA;Pro_1749

66. mnxr166187, EC 1.3.7.3
   reduced 2[4Fe-4S]-[ferredoxin] + 15,16-dihydrobiliverdin <-> oxidized 2[4Fe-4S]-[ferredoxin] + (3Z)-phycoerythrobilin  (generic compartment 1)
   Genes: pebB;Pro_1748

67. mnxr166532, EC 1.3.7.7
   reduced 2[4Fe-4S]-[ferredoxin] + 2 ATP + protochlorophyllide a + 2 H2O <-> oxidized 2[4Fe-4S]-[ferredoxin] + chlorophyllide a + 2 ADP + 2 phosphate  (generic compartment 1)
   Genes: chlB;Pro_0545 or chlL;Pro_0544 or chlN;Pro_0546

68. mnxr166338, EC 1.4.4.2
   N(6)-lipoyl-L-lysyl-[glycine-cleavage complex H protein] + glycine <-> (R)-N(6)-(S(8)-aminomethyldihydrolipoyl)-L-lysyl-[glycine-cleavage complex H protein] + CO2  (generic compartment 1)
   Genes: gcvP;Pro_1829

69. mnxr166349, EC 3.5.1.88
   N-terminal N-formyl-L-methionyl-[peptide] + H2O <-> N-terminal L-methionyl-[peptide] + formate  (generic compartment 1)
   Genes: def;Pro_0081

70. mnxr166363, EC 6.1.1.3
   tRNA(Thr) + L-threonine + ATP <-> diphosphate + AMP + L-Threonyl-tRNA(Thr)  (generic compartment 1)
   Genes: thrS;Pro_1064

71. mnxr166461, EC 2.5.1.78
   6,7-dimethyl-8-(1-D-ribityl)lumazine + H(+) + phosphate + 2 H2O <-> (2S)-2-hydroxy-3-oxobutyl phosphate + 5-amino-6-(D-ribitylamino)uracil  (generic compartment 1)
   Genes: ribH;Pro_1803

72. mnxr166478, EC 2.8.1.10
   [sulfur-carrier protein ThiS]-C-terminal Gly-NH-CH2-C(O)SH + 2-iminoacetate + 1-deoxy-D-xylulose 5-phosphate <-> [sulfur-carrier protein ThiS]-C-terminal Gly-Gly + 2-[(2R,5Z)-2-carboxy-4-methylthiazol-5(2H)-ylidene]ethyl phosphate + 2 H2O  (generic compartment 1)
   Genes: thiG;Pro_1824

73. mnxr166845, EC 1.14.13.81
   2 H(+) + 3 O2 + 3 NADPH + Mg-protoporphyrin IX 13-monomethyl ester <-> 3 NADP(+) + 3,8-divinyl protochlorophyllide a + 5 H2O  (generic compartment 1)
   Genes: acsF;Pro_0992

74. mnxr167163, EC 1.10.3.9
   2 a plastoquinol + O2 <-> 2 a plastoquinone + 4 hnu + 2 H2O  (generic compartment 1)
   Genes: psbA;Pro_0252

75. mnxr168179, EC 5.4.99.25
   uridine(55) in tRNA <-> pseudouridine(55) in tRNA  (generic compartment 1)
   Genes: truB;Pro_1428

76. mnxr168189, EC 6.1.1.11
   tRNA(Sec) + ATP + L-serine <-> L-seryl-tRNA(Sec) + diphosphate + AMP  (generic compartment 1)
   Genes: serS;Pro_1304

77. mnxr168549, EC 2.7.4.6
   ATP + a 2'-deoxyribonucleoside 5'-diphosphate <-> ADP + a 2'-deoxyribonucleoside 5'-triphosphate  (generic compartment 1)
   Genes: ndk;Pro_0050

78. mnxr168550, EC 3.6.1.9
   diphosphate + a 2'-deoxyribonucleoside 5'-phosphate <-> a 2'-deoxyribonucleoside 5'-triphosphate + H2O  (generic compartment 1)
   Genes: maf;Pro_1257

79. mnxr168787, EC 1.1.5.4
   (S)-malate + a quinone <-> oxaloacetate + a quinol  (generic compartment 1)
   Genes: mqo;mqoA;Pro_0418

80. mnxr168913, EC 2.7.11.1, 2.7.11.11, 2.7.11.12, 2.7.11.13, 2.7.11.17, 2.7.11.21, 2.7.11.22, 2.7.11.24, 2.7.11.25, 2.7.12.1, 2.7.12.2
   L-threonyl-[protein] + ATP <-> O-phospho-L-threonyl-[protein] + ADP  (generic compartment 1)
   Genes: kaiC;Pro_1423

81. mnxr169169, EC 2.3.1.269
   N-terminal S-1,2-diacyl-sn-glyceryl-L-cysteinyl-[lipoprotein] + a glycerophospholipid <-> N-acyl-S-1,2-diacyl-sn-glyceryl-L-cysteinyl-[lipoprotein] + a 2-acyl-sn-glycero-3-phospholipid  (generic compartment 1)
   Genes: lnt;Pro_1366

82. mnxr170284, EC 3.1.1.29
   tRNA + an N-acyl-L-amino acid <-> N-acyl-L-alpha-aminoacyl-tRNA + H2O  (generic compartment 1)
   Genes: pth;Pro_0281

83. mnxr170772, EC 2.5.1.145
   L-cysteinyl-[prolipoprotein] + 1,2-diacyl-sn-glycero-3-phospho-(1'-sn-glycerol) <-> S-1,2-diacyl-sn-glyceryl-L-cysteinyl-[prolipoprotein] + sn-glycerol 1-phosphate  (generic compartment 1)
   Genes: lgt;Pro_0458

84. mnxr194631, EC 4.2.99.18
   phospho-5'-(DNA) + (DNA)-3'-(deoxyribonucleoside 5'-phosphate)-(2,3-dehydro-2,3-deoxyribose 5'-phosphate) <-> (DNA)-(deoxyribonucleoside 5'-phosphate)-(deoxyribose 5'-phosphate)-(deoxyribonucleoside 5'-phosphate)  (generic compartment 1)
   Genes: mutM;fpg;Pro_0370

85. reac80699395
   [protein]-peptidylproline (omega=0) <-> [protein]-peptidylproline (omega=180)  (generic compartment 1)
   Genes: tig;Pro_1815

Genes: leuB;Pro_0862, leuC;Pro_0288, pebA;Pro_1749, tyrS;Pro_1410, valS;Pro_1844, Pro_0251, ileS;Pro_0268, leuS;Pro_0947, pgi;Pro_0946, fabH;Pro_0158, serS;Pro_1304, hemA;Pro_0841, alaS;Pro_0048, fabZ;Pro_1417, proS;Pro_0508, gatB;Pro_0052, gatC;Pro_0265, pcyA;Pro_0819, glyQ;Pro_1268, lipA1;lipA;Pro_1670, lipA2;lipA;Pro_1099, trmFO;Pro_0585, gcvT;Pro_1851, hisS;Pro_0779, gatA;Pro_0750, lipB;Pro_0398, cysS;Pro_1235, kaiC;Pro_1423, ndk;Pro_0050, glgA;Pro_1052, aspS;Pro_1852, pheS;Pro_1344, pheT;Pro_0966, rsmA;ksgA;Pro_0763, argS;Pro_0212, lysS;lysU;Pro_1779, rpoA;Pro_1689, rpoB;Pro_1640, rpoC1;rpoC;Pro_1639, rpoC2;rpoC;Pro_1638, rpoZ;Pro_1584, gloB;Pro_0561, bioB;Pro_1102, pebB;Pro_1748, pnp;Pro_1307, truA;Pro_1687, gltX;Pro_0471, maf;Pro_1257, trpS;Pro_1063, tgt;Pro_0303, gcvP;Pro_1829, fmt;Pro_0997, def;Pro_0081, ispH;lytB;Pro_0296, thrS;Pro_1064, ispG;gcpE;Pro_1015, ribH;Pro_1803, thiG;Pro_1824, miaA;Pro_1797, chlB;Pro_0545, chlL;Pro_0544, chlN;Pro_0546, psaA;Pro_1672, psaB;Pro_1673, psaC;Pro_1767, queA;Pro_0402, acsF;Pro_0992, psbA;Pro_0252, tsaD;gcp;Pro_0468, miaB;Pro_1379, rimO;Pro_0121, plsX;Pro_0157, truB;Pro_1428, trmB;Pro_0270, rlmH;Pro_0761, prmC;hemK;Pro_0359, rlmN;Pro_1636, rsmH;mraW;Pro_0196, tilS;Pro_1811, mqo;mqoA;Pro_0418, mnmA;Pro_1365, lnt;Pro_1366, lpxD;Pro_0863, prmA;Pro_1435, pth;Pro_0281, accA;Pro_0534, accD;Pro_0859, lgt;Pro_0458, mutM;fpg;Pro_0370, tig;Pro_1815